One subsystem of Lactobacillus delbrueckii subsp. delbrueckii strain KACC 13439 (Tjmoutinho/Lactobacillus), a genome-scale metabolic model of Lactobacillus delbrueckii subsp. delbrueckii: 4 reactions and 2 genes.
The model file names no subsystems; reactions are grouped by the subsystem or pathway that their identifiers have in BiGG, VMH, KEGG or MetaCyc, so a group may be only a fragment of its pathway.

1. 2-amino-4-hydroxy-6-hydroxymethyl-7,8-dihydropteridine-diphosphate:4-aminobenzoate 2-amino-4-hydroxydihydropteridine-6-methenyltransferase, EC 2.5.1.15
   ABEE + 2-Amino-4-hydroxy-6-hydroxymethyl-7-8-dihydropteridinediphosphate → PPi + H+ + Dihydropteroate  (cytosol)
   Genes: 83684_._4_._peg_._1373

2. 2-amino-4-hydroxy-6-hydroxymethyl-7,8-dihydropteridine:4-aminobenzoate 2-amino-4-hydroxydihydropteridine-6-methenyltransferase, EC 2.5.1.15
   ABEE + 6-hydroxymethyl dihydropterin ⇌ H2O + Dihydropteroate  (cytosol)
   Genes: 83684_._4_._peg_._1373

3. 7,8-dihydropteroate:L-glutamate ligase (ADP-forming), EC 6.3.2.12, 6.3.2.17
   ATP + L-Glutamate + Dihydropteroate → ADP + Phosphate + H+ + Dihydrofolate  (cytosol)
   Genes: 83684_._4_._peg_._661 and 83684_._4_._peg_._661

4. Tetrahydrofolate:L-glutamate gamma-ligase (ADP-forming), EC 6.3.2.17
   ATP + L-Glutamate + Tetrahydrofolate → ADP + Phosphate + H+ + THF-L-glutamate  (cytosol)
   Genes: 83684_._4_._peg_._661 and 83684_._4_._peg_._661

Genes: 83684_._4_._peg_._1373, 83684_._4_._peg_._661

Subsystem: Folate biosynthesis